# Nucleotide metabolism - Bifidobacterium lemurum
KEGG pathway blem01232
Organism: Bifidobacterium lemurum (Prokaryotes > Bacteria > Actinomycetota > Bifidobacterium)
Derived from the reference map by orthology, which does not show that the pathway is active here.
Class: Pathway map

Guanine ribonucleotide biosynthesis, IMP => GDP,GTP (module M00050, partly present):
(1) IMP => Xanthosine 5'-phosphate. IMP + NAD+ + H2O <=> Xanthosine 5'-phosphate + NADH + H+ (R01130, EC 1.1.1.205). Catalysed by IMP dehydrogenase: guaB (BL8807_01205), BL8807_09295.
(2) Xanthosine 5'-phosphate => GMP. ATP + Xanthosine 5'-phosphate + Ammonia <=> AMP + Diphosphate + GMP (R01230, EC 6.3.5.2). Catalysed by GMP synthase (glutamine-hydrolysing): BL8807_02370, guaA (BL8807_08730). Alternatively: ATP + Xanthosine 5'-phosphate + L-Glutamine + H2O <=> AMP + Diphosphate + GMP + L-Glutamate (R01231, EC 6.3.5.2). Catalysed by GMP synthase (glutamine-hydrolysing): BL8807_02370, guaA.
(3) GMP <=> GDP. ATP + GMP <=> ADP + GDP (R00332, EC 2.7.4.8). Catalysed by guanylate kinase: gmk (BL8807_07500).
(4) GDP <=> GTP. Reaction R00330. No gene is listed for this step.

Adenine ribonucleotide degradation, AMP => Urate (module M00958, partly present):
(1) AMP => IMP. Reaction R00181. No gene is listed for this step.
(2) IMP => Inosine. IMP + H2O <=> Inosine + Orthophosphate (R01126, EC 3.1.3.5). Catalysed by 5'-nucleotidase: BL8807_07760.
(3) From the substrate of step 1: AMP => Adenosine. AMP + H2O <=> Adenosine + Orthophosphate (R00183, EC 3.1.3.5). Catalysed by 5'-nucleotidase: BL8807_07760.
(4) Adenosine => Inosine. Adenosine + H2O <=> Inosine + Ammonia (R01560, EC 3.5.4.4). Catalysed by purine-nucleoside/S-methyl-5'-thioadenosine phosphorylase / adenosine deaminase: BL8807_05945.
(5) Inosine <=> Hypoxanthine. Inosine + Orthophosphate <=> Hypoxanthine + alpha-D-Ribose 1-phosphate (R01863, EC 2.4.2.1). Catalysed by purine-nucleoside/S-methyl-5'-thioadenosine phosphorylase / adenosine deaminase: BL8807_05945.
(6) Hypoxanthine => Xanthine. Reaction R01768 or R01769. No gene is listed for this step.
(7) Xanthine => Urate. Reaction R02103 or R02107. No gene is listed for this step.

Adenine ribonucleotide biosynthesis, IMP => ADP,ATP (module M00049, partly present):
(1) IMP => N6-(1,2-Dicarboxyethyl)-AMP. GTP + IMP + L-Aspartate <=> GDP + Orthophosphate + N6-(1,2-Dicarboxyethyl)-AMP (R01135, EC 6.3.4.4). Catalysed by adenylosuccinate synthase: BL8807_04605.
(2) N6-(1,2-Dicarboxyethyl)-AMP => AMP. N6-(1,2-Dicarboxyethyl)-AMP <=> Fumarate + AMP (R01083, EC 4.3.2.2). Catalysed by adenylosuccinate lyase: purB (BL8807_07585).
(3) AMP <=> ADP. ATP + AMP <=> 2 ADP (R00127, EC 2.7.4.3). Catalysed by adenylate kinase: BL8807_06395.
(4) ADP <=> ATP. Reaction R00331. No gene is listed for this step.

Pyrimidine ribonucleotide biosynthesis, UMP => UDP/UTP,CDP/CTP (module M00052, partly present):
(1) UMP <=> UDP. ATP + UMP <=> ADP + UDP (R00158, EC 2.7.4.22). Catalysed by uridylate kinase: BL8807_09365.
(2) UDP <=> UTP. Reaction R00156. No gene is listed for this step.
(3) UTP => CTP. ATP + UTP + Ammonia <=> ADP + Orthophosphate + CTP (R00571, EC 6.3.4.2). Catalysed by CTP synthase: BL8807_10295. Alternatively: ATP + UTP + L-Glutamine + H2O <=> ADP + Orthophosphate + CTP + L-Glutamate (R00573, EC 6.3.4.2). Catalysed by CTP synthase: BL8807_10295.
(4) CTP <=> CDP. Reaction R00570. No gene is listed for this step.

Pyrimidine deoxyribonucleotide biosynthesis, UDP => dTTP (module M00938, partly present):
(1) UDP <=> dUDP. Reaction R02018. No gene is listed for this step.
(2) dUDP <=> dUTP. Reaction R02331. No gene is listed for this step.
(3) dUTP => dUMP. dUTP + H2O <=> dUMP + Diphosphate (R02100, EC 3.6.1.23). Catalysed by dUTP diphosphatase: dut (BL8807_11315).
(4) dUMP => dTMP. dUMP + 5,10-Methylenetetrahydrofolate <=> Dihydrofolate + dTMP (R02101, EC 2.1.1.45). Catalysed by thymidylate synthase: BL8807_06760.
(5) dTMP => dTDP. ATP + dTMP <=> ADP + dTDP (R02094, EC 2.7.4.9). Catalysed by dTMP kinase: tmk (BL8807_02965).
(6) dTDP <=> dTTP. Reaction R02093. No gene is listed for this step.

Guanine ribonucleotide degradation, GMP => Urate (module M00959, partly present):
(1) GMP => Guanosine. GMP + H2O <=> Guanosine + Orthophosphate (R01227, EC 3.1.3.5). Catalysed by 5'-nucleotidase: BL8807_07760.
(2) Guanosine <=> Guanine. Guanosine + Orthophosphate <=> Guanine + alpha-D-Ribose 1-phosphate (R02147, EC 2.4.2.1). Catalysed by purine-nucleoside/S-methyl-5'-thioadenosine phosphorylase / adenosine deaminase: BL8807_05945.
(3) Guanine => Xanthine. Reaction R01676. No gene is listed for this step.
(4) Xanthine => Urate. Reaction R02103 or R02107. No gene is listed for this step.

Further reactions:
- Adenine <=> AMP. AMP + Diphosphate <=> Adenine + 5-Phospho-alpha-D-ribose 1-diphosphate (R00190, EC 2.4.2.7). Catalysed by adenine phosphoribosyltransferase: BL8807_09595.
- Adenine => Hypoxanthine. Adenine + H2O <=> Hypoxanthine + Ammonia (R01244, EC 3.5.4.2). Catalysed by adenine deaminase: BL8807_01060.
- Hypoxanthine => IMP. IMP + Diphosphate <=> Hypoxanthine + 5-Phospho-alpha-D-ribose 1-diphosphate (R01132, EC 2.4.2.8). Catalysed by hypoxanthine phosphoribosyltransferase: hpt (BL8807_01590).
- dGTP => Deoxyguanosine. dGTP + H2O <=> Deoxyguanosine + Triphosphate (R01856, EC 3.1.5.1). Catalysed by dGTPase: BL8807_07140.
- dGMP => Deoxyguanosine. dGMP + H2O <=> Deoxyguanosine + Orthophosphate (R01968, EC 3.1.3.5). Catalysed by 5'-nucleotidase: BL8807_07760.
- Guanine => GMP. GMP + Diphosphate <=> Guanine + 5-Phospho-alpha-D-ribose 1-diphosphate (R01229, EC 2.4.2.22, 2.4.2.8). Catalysed by hypoxanthine phosphoribosyltransferase: hpt; xanthine phosphoribosyltransferase: BL8807_10375.
- dGMP <=> dGDP. ATP + dGMP <=> ADP + dGDP (R02090, EC 2.7.4.8). Catalysed by guanylate kinase: gmk.
- Uracil => UMP. UMP + Diphosphate <=> Uracil + 5-Phospho-alpha-D-ribose 1-diphosphate (R00966, EC 2.4.2.9). Catalysed by uracil phosphoribosyltransferase: upp (BL8807_05435).
- UMP => Uridine. UMP + H2O <=> Uridine + Orthophosphate (R00963, EC 3.1.3.5). Catalysed by 5'-nucleotidase: BL8807_07760.
- Uridine => Uracil. Uridine + H2O <=> Uracil + D-Ribose (R01080, EC 3.2.2.8). Catalysed by ribosylpyrimidine nucleosidase: BL8807_02170.
- CMP => Cytidine. CMP + H2O <=> Cytidine + Orthophosphate (R00511, EC 3.1.3.5). Catalysed by 5'-nucleotidase: BL8807_07760.
- Cytidine => Cytosine. Cytidine + H2O <=> Cytosine + D-Ribose (R02137, EC 3.2.2.8). Catalysed by ribosylpyrimidine nucleosidase: BL8807_02170.
- dUMP => dUDP. ATP + dUMP <=> ADP + dUDP (R02098, EC 2.7.4.9). Catalysed by dTMP kinase: tmk.
- dUMP => Deoxyuridine. dUMP + H2O <=> Deoxyuridine + Orthophosphate (R02102, EC 3.1.3.5). Catalysed by 5'-nucleotidase: BL8807_07760.
- dCMP => Deoxycytidine. dCMP + H2O <=> Deoxycytidine + Orthophosphate (R01664, EC 3.1.3.5). Catalysed by 5'-nucleotidase: BL8807_07760.
- dCTP => dUTP. dCTP + H2O <=> dUTP + Ammonia (R02325, EC 3.5.4.13). Catalysed by dCTP deaminase: BL8807_03740.
- dTMP => Thymidine. dTMP + H2O <=> Thymidine + Orthophosphate (R01569, EC 3.1.3.5). Catalysed by 5'-nucleotidase: BL8807_07760.
- dTTP => dTMP. dTTP + H2O <=> dTMP + Diphosphate (R11323, EC 3.6.1.-). Catalysed by nucleoside triphosphate pyrophosphatase: BL8807_02775.
- Adenosine <=> Adenine. Adenosine + Orthophosphate <=> Adenine + alpha-D-Ribose 1-phosphate (R01561, EC 2.4.2.1). Catalysed by purine-nucleoside/S-methyl-5'-thioadenosine phosphorylase / adenosine deaminase: BL8807_05945.
- Xanthine => Xanthosine 5'-phosphate. Xanthosine 5'-phosphate + Diphosphate <=> Xanthine + 5-Phospho-alpha-D-ribose 1-diphosphate (R02142, EC 2.4.2.22, 2.4.2.8). Catalysed by hypoxanthine phosphoribosyltransferase: hpt; xanthine phosphoribosyltransferase: BL8807_10375.
- Xanthosine 5'-phosphate => Xanthosine. Xanthosine 5'-phosphate + H2O <=> Xanthosine + Orthophosphate (R02719, EC 3.1.3.5). Catalysed by 5'-nucleotidase: BL8807_07760.
- ATP => dATP. ATP + Formate <=> dATP + CO2 + H2O (R11634, EC 1.1.98.6). Catalysed by ribonucleoside-triphosphate reductase (formate): nrdD (BL8807_01040).
- GTP => dGTP. GTP + Formate <=> dGTP + CO2 + H2O (R11633, EC 1.1.98.6). Catalysed by ribonucleoside-triphosphate reductase (formate): nrdD.
- UTP => UMP. UTP + H2O <=> UMP + Diphosphate (R00662, EC 3.6.1.-). Catalysed by nucleoside triphosphate pyrophosphatase: BL8807_02775.
- UTP => dUTP. UTP + Formate <=> dUTP + CO2 + H2O (R11635, EC 1.1.98.6). Catalysed by ribonucleoside-triphosphate reductase (formate): nrdD.
- CTP => CMP. CTP + H2O <=> CMP + Diphosphate (R00515, EC 3.6.1.-). Catalysed by nucleoside triphosphate pyrophosphatase: BL8807_02775.
- CTP => dCTP. CTP + Formate <=> dCTP + CO2 + H2O (R11636, EC 1.1.98.6). Catalysed by ribonucleoside-triphosphate reductase (formate): nrdD.
- XTP => Xanthosine 5'-phosphate. XTP + H2O <=> Xanthosine 5'-phosphate + Diphosphate (R02720, EC 3.6.1.66). Catalysed by XTP/dITP diphosphohydrolase: BL8807_02260.
- dITP => 2'-Deoxyinosine 5'-phosphate. dITP + H2O <=> 2'-Deoxyinosine 5'-phosphate + Diphosphate (R03531, EC 3.6.1.66). Catalysed by XTP/dITP diphosphohydrolase: BL8807_02260.
- 2'-Deoxyinosine 5'-phosphate => Deoxyinosine. 2'-Deoxyinosine 5'-phosphate + H2O <=> Deoxyinosine + Orthophosphate (R12958, EC 3.1.3.5). Catalysed by 5'-nucleotidase: BL8807_07760.
- XTP => XDP. XTP + H2O <=> XDP + Orthophosphate (R12589, EC 3.6.1.73). Catalysed by inosine/xanthosine triphosphatase: BL8807_01325.
- ITP => IDP. ITP + H2O <=> IDP + Orthophosphate (R00719, EC 3.6.1.73). Catalysed by inosine/xanthosine triphosphatase: BL8807_01325.
- dAMP <=> dADP. ATP + dAMP <=> ADP + dADP (R01547, EC 2.7.4.3). Catalysed by adenylate kinase: BL8807_06395.
- dAMP => Deoxyadenosine. dAMP + H2O <=> Deoxyadenosine + Orthophosphate (R02088, EC 3.1.3.5). Catalysed by 5'-nucleotidase: BL8807_07760.
